# Biosynthesis of cofactors - Burkholderia latens (part 1 of 2)
KEGG pathway blat01240
Organism: Burkholderia latens (Prokaryotes > Bacteria > Betaproteobacteria > Burkholderia)
Derived from the reference map by orthology, which does not show that the pathway is active here.
Class: Pathway map

## Heme biosynthesis, plants and bacteria, glutamate => heme (module M00121, complete in this genome)
(1) L-Glutamate => L-Glutamyl-tRNA(Glu). tRNA(Glu) + L-Glutamate + ATP <=> L-Glutamyl-tRNA(Glu) + Diphosphate + AMP (R05578, EC 6.1.1.17). Catalysed by glutamyl-tRNA synthetase: WK25_09945.
(2) L-Glutamyl-tRNA(Glu) => (S)-4-Amino-5-oxopentanoate. L-Glutamyl-tRNA(Glu) + NADPH + H+ <=> (S)-4-Amino-5-oxopentanoate + tRNA(Glu) + NADP+ (R04109, EC 1.2.1.70). Catalysed by glutamyl-tRNA reductase: WK25_00215.
(3) (S)-4-Amino-5-oxopentanoate => 5-Aminolevulinate. 5-Aminolevulinate <=> (S)-4-Amino-5-oxopentanoate (R02272, EC 5.4.3.8). Catalysed by glutamate-1-semialdehyde 2,1-aminomutase: WK25_04485, WK25_29345.
(4) 5-Aminolevulinate => Porphobilinogen. 2 5-Aminolevulinate <=> Porphobilinogen + 2 H2O (R00036, EC 4.2.1.24). Catalysed by porphobilinogen synthase: WK25_00810.
(5) Porphobilinogen => Hydroxymethylbilane. 4 Porphobilinogen + H2O <=> Hydroxymethylbilane + 4 Ammonia (R00084, EC 2.5.1.61). Catalysed by hydroxymethylbilane synthase: WK25_11740.
(6) Hydroxymethylbilane => Uroporphyrinogen III. Hydroxymethylbilane <=> Uroporphyrinogen III + H2O (R03165, EC 4.2.1.75). Catalysed by uroporphyrinogen III methyltransferase / synthase: WK25_11735.
(7) Uroporphyrinogen III => Coproporphyrinogen III. Uroporphyrinogen III <=> Coproporphyrinogen III + 4 CO2 (R03197, EC 4.1.1.37). Catalysed by uroporphyrinogen decarboxylase: WK25_02145.
(8) Coproporphyrinogen III => Protoporphyrinogen IX. Coproporphyrinogen III + Oxygen <=> Protoporphyrinogen IX + 2 CO2 + 2 H2O (R03220, EC 1.3.3.3). Catalysed by coproporphyrinogen III oxidase: WK25_11215. Alternatively: Coproporphyrinogen III + 2 S-Adenosyl-L-methionine <=> Protoporphyrinogen IX + 2 CO2 + 2 L-Methionine + 2 5'-Deoxyadenosine (R06895, EC 1.3.98.3). Catalysed by oxygen-independent coproporphyrinogen III oxidase: WK25_04280.
(9) Protoporphyrinogen IX => Protoporphyrin. Protoporphyrinogen IX + 3 Acceptor <=> Protoporphyrin + 3 Reduced acceptor (R12605, EC 1.3.99.-). Catalysed by protoporphyrinogen IX oxidase: WK25_03155, WK25_28685.
(10) Protoporphyrin => Heme. Protoporphyrin + Fe2+ <=> Heme + 2 H+ (R00310, EC 4.98.1.1). Catalysed by protoporphyrin/coproporphyrin ferrochelatase: WK25_03565.

## Cobalamin biosynthesis, cobyrinate a,c-diamide => cobalamin (module M00122, complete in this genome)
(1) Cob(II)yrinate a,c diamide => Adenosyl cobyrinate a,c diamide. 2 ATP + 2 Cob(II)yrinate a,c diamide + [Reduced NADPH---hemoprotein reductase] <=> 2 Triphosphate + 2 Adenosyl cobyrinate a,c diamide + [Oxidized NADPH---hemoprotein reductase] (R12184, EC 2.5.1.17). Catalysed by cob(I)alamin adenosyltransferase: WK25_03515; cob(I)alamin adenosyltransferase: WK25_08125.
(2) Adenosyl cobyrinate a,c diamide => Adenosyl cobyrinate hexaamide. Adenosyl cobyrinate a,c diamide + 4 L-Glutamine + 4 ATP + 4 H2O <=> Adenosyl cobyrinate hexaamide + 4 L-Glutamate + 4 Orthophosphate + 4 ADP (R05225, EC 6.3.5.10). Catalysed by adenosylcobyric acid synthase: WK25_11865.
(3) Adenosyl cobyrinate hexaamide => Adenosyl cobinamide. ATP + Adenosyl cobyrinate hexaamide + (R)-1-Aminopropan-2-ol <=> ADP + Orthophosphate + Adenosyl cobinamide (R07302, EC 6.3.1.10). Catalysed by cobalamin biosynthesis protein CobC: WK25_11880; adenosylcobinamide-phosphate synthase: WK25_05080, WK25_11875.
(4) Adenosyl cobinamide => Adenosyl cobinamide phosphate. Adenosyl cobinamide + ATP <=> Adenosyl cobinamide phosphate + ADP (R05221, EC 2.7.1.156). Catalysed by adenosylcobinamide kinase / adenosylcobinamide-phosphate guanylyltransferase: WK25_11870. Alternatively: Adenosyl cobinamide + GTP <=> Adenosyl cobinamide phosphate + GDP (R06558, EC 2.7.1.156). Catalysed by adenosylcobinamide kinase / adenosylcobinamide-phosphate guanylyltransferase: WK25_11870.
* Alternative to steps 3-4: Adenosyl cobyrinate hexaamide => Adenosyl cobinamide phosphate. Adenosyl cobyrinate hexaamide + D-1-Aminopropan-2-ol O-phosphate + ATP <=> Adenosyl cobinamide phosphate + ADP + Orthophosphate (R06529, EC 6.3.1.10). Catalysed by cobalamin biosynthesis protein CobC: WK25_11880; adenosylcobinamide-phosphate synthase: WK25_05080, WK25_11875.
(5) Adenosyl cobinamide phosphate => Adenosine-GDP-cobinamide. Adenosyl cobinamide phosphate + GTP <=> Adenosine-GDP-cobinamide + Diphosphate (R05222, EC 2.7.7.62). Catalysed by adenosylcobinamide kinase / adenosylcobinamide-phosphate guanylyltransferase: WK25_11870.
(6) New starting compound: Dimethylbenzimidazole => N1-(5-Phospho-alpha-D-ribosyl)-5,6-dimethylbenzimidazole. Nicotinate D-ribonucleotide + Dimethylbenzimidazole <=> Nicotinate + N1-(5-Phospho-alpha-D-ribosyl)-5,6-dimethylbenzimidazole + H+ (R04148, EC 2.4.2.21). Catalysed by nicotinate-nucleotide--dimethylbenzimidazole phosphoribosyltransferase: WK25_11900.
(7) N1-(5-Phospho-alpha-D-ribosyl)-5,6-dimethylbenzimidazole => alpha-Ribazole. N1-(5-Phospho-alpha-D-ribosyl)-5,6-dimethylbenzimidazole + H2O <=> alpha-Ribazole + Orthophosphate (R04594, EC 3.1.3.73). Catalysed by alpha-ribazole phosphatase: WK25_11890.
(8) Adenosine-GDP-cobinamide + alpha-Ribazole => Cobamide coenzyme. Cobamide coenzyme + GMP <=> Adenosine-GDP-cobinamide + alpha-Ribazole (R05223, EC 2.7.8.26). Catalysed by adenosylcobinamide-GDP ribazoletransferase: WK25_11895.

## Riboflavin biosynthesis, plants and bacteria, GTP => riboflavin/FMN/FAD (module M00125, complete in this genome)
(1) GTP => 2,5-Diamino-6-(5-phospho-D-ribosylamino)pyrimidin-4(3H)-one. GTP + 4 H2O <=> Formate + 2,5-Diamino-6-(5-phospho-D-ribosylamino)pyrimidin-4(3H)-one + 2 Orthophosphate (R00425, EC 3.5.4.25). Catalysed by GTP cyclohydrolase II: WK25_25940; 3,4-dihydroxy 2-butanone 4-phosphate synthase / GTP cyclohydrolase II: WK25_04465.
(2) 2,5-Diamino-6-(5-phospho-D-ribosylamino)pyrimidin-4(3H)-one => 5-Amino-6-(5'-phosphoribosylamino)uracil. 2,5-Diamino-6-(5-phospho-D-ribosylamino)pyrimidin-4(3H)-one + H2O <=> 5-Amino-6-(5'-phosphoribosylamino)uracil + Ammonia (R03459, EC 3.5.4.26). Catalysed by diaminohydroxyphosphoribosylaminopyrimidine deaminase / 5-amino-6-(5-phosphoribosylamino)uracil reductase: WK25_04480.
(3) 5-Amino-6-(5'-phosphoribosylamino)uracil => 5-Amino-6-(5'-phospho-D-ribitylamino)uracil. 5-Amino-6-(5'-phospho-D-ribitylamino)uracil + NADP+ <=> 5-Amino-6-(5'-phosphoribosylamino)uracil + NADPH + H+ (R03458, EC 1.1.1.193). Catalysed by diaminohydroxyphosphoribosylaminopyrimidine deaminase / 5-amino-6-(5-phosphoribosylamino)uracil reductase: WK25_04480.
(4) 5-Amino-6-(5'-phospho-D-ribitylamino)uracil => 5-Amino-6-(1-D-ribitylamino)uracil. 5-Amino-6-(5'-phospho-D-ribitylamino)uracil + H2O <=> 5-Amino-6-(1-D-ribitylamino)uracil + Orthophosphate (R07280, EC 3.1.3.104). Catalysed by FMN hydrolase / 5-amino-6-(5-phospho-D-ribitylamino)uracil phosphatase: WK25_20855.
(5) New starting compound: D-Ribulose 5-phosphate => L-3,4-Dihydroxybutan-2-one 4-phosphate. D-Ribulose 5-phosphate <=> L-3,4-Dihydroxybutan-2-one 4-phosphate + Formate (R07281, EC 4.1.99.12). Catalysed by 3,4-dihydroxy 2-butanone 4-phosphate synthase: WK25_13030; 3,4-dihydroxy 2-butanone 4-phosphate synthase / GTP cyclohydrolase II: WK25_04465.
(6) 5-Amino-6-(1-D-ribitylamino)uracil + L-3,4-Dihydroxybutan-2-one 4-phosphate => 6,7-Dimethyl-8-(D-ribityl)lumazine. 5-Amino-6-(1-D-ribitylamino)uracil + L-3,4-Dihydroxybutan-2-one 4-phosphate <=> 6,7-Dimethyl-8-(D-ribityl)lumazine + 2 H2O + Orthophosphate (R04457, EC 2.5.1.78). Catalysed by 6,7-dimethyl-8-ribityllumazine synthase: WK25_04460.
(7) 6,7-Dimethyl-8-(D-ribityl)lumazine => Riboflavin. 2 6,7-Dimethyl-8-(D-ribityl)lumazine <=> Riboflavin + 5-Amino-6-(1-D-ribitylamino)uracil (R00066, EC 2.5.1.9). Catalysed by riboflavin synthase: WK25_04475, WK25_21580.
(8) Riboflavin => FMN. ATP + Riboflavin <=> ADP + FMN (R00549, EC 2.7.1.26). Catalysed by riboflavin kinase / FMN adenylyltransferase: WK25_12180.
(9) FMN => FAD. ATP + FMN <=> Diphosphate + FAD (R00161, EC 2.7.7.2). Catalysed by riboflavin kinase / FMN adenylyltransferase: WK25_12180.

## Ubiquinone biosynthesis, prokaryotes, chorismate (+ polyprenyl-PP) => ubiquinol (module M00117, complete in this genome)
(1) Chorismate <=> 4-Hydroxybenzoate. 4-Hydroxybenzoate + Pyruvate <=> Chorismate (R01302, EC 4.1.3.40). Catalysed by chorismate lyase: WK25_11455.
(2) 4-Hydroxybenzoate + all-trans-Polyprenyl diphosphate => 4-Hydroxy-3-polyprenylbenzoate. all-trans-Polyprenyl diphosphate + 4-Hydroxybenzoate <=> 4-Hydroxy-3-polyprenylbenzoate + Diphosphate (R05000, EC 2.5.1.39). Catalysed by 4-hydroxybenzoate polyprenyltransferase: WK25_03480.
(3) 4-Hydroxy-3-polyprenylbenzoate => 2-Polyprenylphenol. 2-Polyprenylphenol + CO2 <=> 4-Hydroxy-3-polyprenylbenzoate (R04985, EC 4.1.1.98). Catalysed by 4-hydroxy-3-polyprenylbenzoate decarboxylase: WK25_04440; flavin prenyltransferase: WK25_00235.
(4) 2-Polyprenylphenol => 2-Polyprenyl-6-hydroxyphenol. 2-Polyprenylphenol + NADPH + H+ + Oxygen <=> 2-Polyprenyl-6-hydroxyphenol + NADP+ + H2O (R08768, EC 1.14.13.240). Catalysed by 2-polyprenylphenol 6-hydroxylase: WK25_00165.
(5) 2-Polyprenyl-6-hydroxyphenol => 2-Polyprenyl-6-methoxyphenol. 2-Polyprenyl-6-hydroxyphenol + S-Adenosyl-L-methionine <=> 2-Polyprenyl-6-methoxyphenol + S-Adenosyl-L-homocysteine (R08769, EC 2.1.1.222). Catalysed by 2-polyprenyl-6-hydroxyphenyl methylase / 3-demethylubiquinone-9 3-methyltransferase: WK25_04900.
(6) 2-Polyprenyl-6-methoxyphenol => 2-Methoxy-6-all-trans-polyprenyl-1,4-benzoquinol. 2-Polyprenyl-6-methoxyphenol + Oxygen <=> 2-Methoxy-6-all-trans-polyprenyl-1,4-benzoquinol + H2O (R12658, EC 1.14.13.-). Catalysed by 2-octaprenyl-6-methoxyphenol hydroxylase: WK25_03330.
(7) 2-Methoxy-6-all-trans-polyprenyl-1,4-benzoquinol => 5-Methoxy-2-methyl-3-(all-trans-polyprenyl)benzene-1,4-diol. S-Adenosyl-L-methionine + 2-Methoxy-6-all-trans-polyprenyl-1,4-benzoquinol <=> S-Adenosyl-L-homocysteine + 5-Methoxy-2-methyl-3-(all-trans-polyprenyl)benzene-1,4-diol (R09737, EC 2.1.1.201). Catalysed by demethylmenaquinone methyltransferase / 2-methoxy-6-polyprenyl-1,4-benzoquinol methylase: WK25_13240.
(8) 5-Methoxy-2-methyl-3-(all-trans-polyprenyl)benzene-1,4-diol => 3-Demethylubiquinol. 5-Methoxy-2-methyl-3-(all-trans-polyprenyl)benzene-1,4-diol + Reduced acceptor + Oxygen <=> 3-Demethylubiquinol + Acceptor + H2O (R12067, EC 1.14.99.60). Catalysed by 3-demethoxyubiquinol 3-hydroxylase: WK25_02635.
(9) 3-Demethylubiquinol => Ubiquinol. S-Adenosyl-L-methionine + 3-Demethylubiquinol <=> S-Adenosyl-L-homocysteine + Ubiquinol (R12657, EC 2.1.1.64). Catalysed by 2-polyprenyl-6-hydroxyphenyl methylase / 3-demethylubiquinone-9 3-methyltransferase: WK25_04900.

## NAD biosynthesis, aspartate => quinolinate => NAD (module M00115, complete in this genome)
(1) L-Aspartate => Iminoaspartate. L-Aspartate + Oxygen <=> Iminoaspartate + Hydrogen peroxide (R00481, EC 1.4.3.16). Catalysed by L-aspartate oxidase: WK25_12145. Alternatively: L-Aspartate + NAD+ <=> Iminoaspartate + NADH + H+ (R07410, EC 1.4.1.21). Catalysed by aspartate dehydrogenase: WK25_25800. Alternatively: L-Aspartate + NADP+ <=> Iminoaspartate + NADPH + H+ (R07407, EC 1.4.1.21). Catalysed by aspartate dehydrogenase: WK25_25800.
(2) Iminoaspartate => Quinolinate. Quinolinate + 2 H2O + Orthophosphate <=> Iminoaspartate + Glycerone phosphate (R04292, EC 2.5.1.72). Catalysed by quinolinate synthase: WK25_12155.
(3) Quinolinate => Nicotinate D-ribonucleotide. Nicotinate D-ribonucleotide + Diphosphate + CO2 <=> Quinolinate + 5-Phospho-alpha-D-ribose 1-diphosphate (R03348, EC 2.4.2.19). Catalysed by nicotinate-nucleotide pyrophosphorylase (carboxylating): WK25_12150.
(4) Nicotinate D-ribonucleotide => Deamino-NAD+. ATP + Nicotinate D-ribonucleotide <=> Diphosphate + Deamino-NAD+ (R03005, EC 2.7.7.18). Catalysed by nicotinate-nucleotide adenylyltransferase: WK25_11220.
(5) Deamino-NAD+ => NAD+. ATP + Deamino-NAD+ + Ammonia <=> AMP + Diphosphate + NAD+ (R00189, EC 6.3.1.5). Catalysed by NAD+ synthase: WK25_28210. Alternatively: ATP + Deamino-NAD+ + L-Glutamine + H2O <=> AMP + Diphosphate + NAD+ + L-Glutamate (R00257, EC 6.3.5.1). Catalysed by NAD+ synthase (glutamine-hydrolysing): WK25_11695.

## Tetrahydrofolate biosynthesis, GTP => THF (module M00126, complete in this genome)
(1) GTP => Formamidopyrimidine nucleoside triphosphate. GTP + H2O <=> Formamidopyrimidine nucleoside triphosphate (R00428, EC 3.5.4.16). Catalysed by GTP cyclohydrolase IA: WK25_17475, WK25_19690; GTP cyclohydrolase IB: WK25_22035.
(2) Formamidopyrimidine nucleoside triphosphate => 2,5-Diaminopyrimidine nucleoside triphosphate. Formamidopyrimidine nucleoside triphosphate + H2O <=> 2,5-Diaminopyrimidine nucleoside triphosphate + Formate (R05046, EC 3.5.4.16). Catalysed by GTP cyclohydrolase IA: WK25_17475, WK25_19690; GTP cyclohydrolase IB: WK25_22035.
(3) 2,5-Diaminopyrimidine nucleoside triphosphate <=> 2,5-Diamino-6-(5'-triphosphoryl-3',4'-trihydroxy-2'-oxopentyl)-amino-4-oxopyrimidine (R05048, EC 3.5.4.16). Catalysed by GTP cyclohydrolase IA: WK25_17475, WK25_19690; GTP cyclohydrolase IB: WK25_22035.
(4) 2,5-Diamino-6-(5'-triphosphoryl-3',4'-trihydroxy-2'-oxopentyl)-amino-4-oxopyrimidine => 7,8-Dihydroneopterin 3'-triphosphate. 7,8-Dihydroneopterin 3'-triphosphate + H2O <=> 2,5-Diamino-6-(5'-triphosphoryl-3',4'-trihydroxy-2'-oxopentyl)-amino-4-oxopyrimidine (R04639, EC 3.5.4.16). Catalysed by GTP cyclohydrolase IA: WK25_17475, WK25_19690; GTP cyclohydrolase IB: WK25_22035.
(5) 7,8-Dihydroneopterin 3'-triphosphate => Dihydroneopterin phosphate. 7,8-Dihydroneopterin 3'-triphosphate + H2O <=> Dihydroneopterin phosphate + Diphosphate (R04638, EC 3.6.1.67). Catalysed by dihydroneopterin triphosphate diphosphatase: WK25_13200.
(6) Dihydroneopterin phosphate => 7,8-Dihydroneopterin. Reaction R04621. No gene is listed for this step.
(7) 7,8-Dihydroneopterin => 6-(Hydroxymethyl)-7,8-dihydropterin. 7,8-Dihydroneopterin <=> Glycolaldehyde + 6-(Hydroxymethyl)-7,8-dihydropterin (R03504, EC 4.1.2.25). Catalysed by 7,8-dihydroneopterin aldolase/epimerase/oxygenase: WK25_14425, WK25_27830.
(8) 6-(Hydroxymethyl)-7,8-dihydropterin => 6-Hydroxymethyl-7,8-dihydropterin diphosphate. ATP + 6-(Hydroxymethyl)-7,8-dihydropterin <=> AMP + 6-Hydroxymethyl-7,8-dihydropterin diphosphate (R03503, EC 2.7.6.3). Catalysed by 2-amino-4-hydroxy-6-hydroxymethyldihydropteridine diphosphokinase: WK25_03620.
(9) From the product of step 7: 6-(Hydroxymethyl)-7,8-dihydropterin => Dihydropteroate. 6-(Hydroxymethyl)-7,8-dihydropterin + 4-Aminobenzoate <=> Dihydropteroate + H2O (R03066, EC 2.5.1.15). Catalysed by dihydropteroate synthase: WK25_06480.
(10) From the product of step 8: 6-Hydroxymethyl-7,8-dihydropterin diphosphate => Dihydropteroate. 6-Hydroxymethyl-7,8-dihydropterin diphosphate + 4-Aminobenzoate <=> Diphosphate + Dihydropteroate (R03067, EC 2.5.1.15). Catalysed by dihydropteroate synthase: WK25_06480.
(11) Dihydropteroate => Dihydrofolate. ATP + Dihydropteroate + L-Glutamate <=> ADP + Orthophosphate + Dihydrofolate (R02237, EC 6.3.2.12, 6.3.2.17). Catalysed by dihydrofolate synthase / folylpolyglutamate synthase: WK25_22390.
(12) Dihydrofolate <=> Tetrahydrofolate. Tetrahydrofolate + NAD+ <=> Dihydrofolate + NADH + H+ (R00936, EC 1.5.1.3). Catalysed by dihydrofolate reductase: WK25_05120. Alternatively: Tetrahydrofolate + NADP+ <=> Dihydrofolate + NADPH + H+ (R00939, EC 1.5.1.3). Catalysed by dihydrofolate reductase: WK25_05120.

## Pyrimidine ribonucleotide biosynthesis, UMP => UDP/UTP,CDP/CTP (module M00052, complete in this genome)
(1) UMP <=> UDP. ATP + UMP <=> ADP + UDP (R00158, EC 2.7.4.22). Catalysed by uridylate kinase: WK25_09720.
(2) UDP <=> UTP. ATP + UDP <=> ADP + UTP (R00156, EC 2.7.4.6). Catalysed by nucleoside-diphosphate kinase: WK25_08780.
(3) UTP => CTP. ATP + UTP + Ammonia <=> ADP + Orthophosphate + CTP (R00571, EC 6.3.4.2). Catalysed by CTP synthase: pyrG (WK25_10210). Alternatively: ATP + UTP + L-Glutamine + H2O <=> ADP + Orthophosphate + CTP + L-Glutamate (R00573, EC 6.3.4.2). Catalysed by CTP synthase: pyrG.
(4) CTP <=> CDP. ATP + CDP <=> ADP + CTP (R00570, EC 2.7.4.6). Catalysed by nucleoside-diphosphate kinase: WK25_08780.

## Pantothenate biosynthesis, valine/L-aspartate => pantothenate (module M00119, complete in this genome)
(1) L-Valine <=> 3-Methyl-2-oxobutanoic acid. L-Valine + 2-Oxoglutarate <=> 3-Methyl-2-oxobutanoic acid + L-Glutamate (R01214, EC 2.6.1.42). Catalysed by branched-chain amino acid aminotransferase: WK25_12760.
(2) 3-Methyl-2-oxobutanoic acid => 2-Dehydropantoate. 5,10-Methylenetetrahydrofolate + 3-Methyl-2-oxobutanoic acid + H2O <=> Tetrahydrofolate + 2-Dehydropantoate (R01226, EC 2.1.2.11). Catalysed by 3-methyl-2-oxobutanoate hydroxymethyltransferase: panB (WK25_03610).
(3) 2-Dehydropantoate => (R)-Pantoate. (R)-Pantoate + NADP+ <=> 2-Dehydropantoate + NADPH + H+ (R02472, EC 1.1.1.169). Catalysed by 2-dehydropantoate 2-reductase: WK25_09380, WK25_12525, WK25_17060, WK25_18790, WK25_26425, WK25_29490.
(4) New starting compound: L-Aspartate => beta-Alanine. L-Aspartate <=> beta-Alanine + CO2 (R00489, EC 4.1.1.11). Catalysed by aspartate 1-decarboxylase: WK25_11850.
(5) (R)-Pantoate + beta-Alanine => Pantothenate. ATP + (R)-Pantoate + beta-Alanine <=> AMP + Diphosphate + Pantothenate (R02473, EC 6.3.2.1). Catalysed by pantoate--beta-alanine ligase: WK25_11845.

## Coenzyme A biosynthesis, pantothenate => CoA (module M00120, complete in this genome)
(1) Pantothenate => D-4'-Phosphopantothenate. ATP + Pantothenate <=> ADP + D-4'-Phosphopantothenate (R03018, EC 2.7.1.33). Catalysed by type III pantothenate kinase: WK25_14035.
(2) D-4'-Phosphopantothenate => (R)-4'-Phosphopantothenoyl-L-cysteine. CTP + D-4'-Phosphopantothenate + L-Cysteine <=> CMP + Diphosphate + (R)-4'-Phosphopantothenoyl-L-cysteine (R04231, EC 6.3.2.5). Catalysed by phosphopantothenoylcysteine decarboxylase / phosphopantothenate---cysteine ligase: WK25_12195.
(3) (R)-4'-Phosphopantothenoyl-L-cysteine => Pantetheine 4'-phosphate. (R)-4'-Phosphopantothenoyl-L-cysteine <=> Pantetheine 4'-phosphate + CO2 (R03269, EC 4.1.1.36). Catalysed by phosphopantothenoylcysteine decarboxylase / phosphopantothenate---cysteine ligase: WK25_12195.
(4) Pantetheine 4'-phosphate => Dephospho-CoA. ATP + Pantetheine 4'-phosphate <=> Diphosphate + Dephospho-CoA (R03035, EC 2.7.7.3). Catalysed by pantetheine-phosphate adenylyltransferase: WK25_13540.
(5) Dephospho-CoA => CoA. ATP + Dephospho-CoA <=> ADP + CoA (R00130, EC 2.7.1.24). Catalysed by dephospho-CoA kinase: WK25_02760.

## Biotin biosynthesis, pimeloyl-ACP/CoA => biotin (module M00123, complete in this genome)
(1) Pimeloyl-[acyl-carrier protein] => 8-Amino-7-oxononanoate. Pimeloyl-[acyl-carrier protein] + L-Alanine <=> 8-Amino-7-oxononanoate + Acyl-carrier protein + CO2 (R10124, EC 2.3.1.47). Catalysed by 8-amino-7-oxononanoate synthase: WK25_14190.
(2) New starting compound: Pimeloyl-CoA => 8-Amino-7-oxononanoate. Pimeloyl-CoA + L-Alanine <=> 8-Amino-7-oxononanoate + CoA + CO2 (R03210, EC 2.3.1.47). Catalysed by 8-amino-7-oxononanoate synthase: WK25_14190.
(3) 8-Amino-7-oxononanoate => 7,8-Diaminononanoate. S-Adenosyl-L-methionine + 8-Amino-7-oxononanoate <=> S-Adenosyl-4-methylthio-2-oxobutanoate + 7,8-Diaminononanoate (R03231, EC 2.6.1.62). Catalysed by adenosylmethionine---8-amino-7-oxononanoate aminotransferase: WK25_14185.
(4) 7,8-Diaminononanoate => Dethiobiotin. ATP + 7,8-Diaminononanoate + CO2 <=> ADP + Orthophosphate + Dethiobiotin (R03182, EC 6.3.3.3). Catalysed by dethiobiotin synthetase: WK25_14195.
(5) Dethiobiotin => Biotin. Dethiobiotin + Sulfur donor + 2 S-Adenosyl-L-methionine + 2 e- + 2 H+ <=> Biotin + 2 L-Methionine + 2 5'-Deoxyadenosine (R01078, EC 2.8.1.6). Catalysed by biotin synthase: WK25_14200.

## Molybdenum cofactor biosynthesis, GTP => molybdenum cofactor (module M00880, complete in this genome)
(1) GTP => (8S)-3',8-Cyclo-7,8-dihydroguanosine 5'-triphosphate. GTP + S-Adenosyl-L-methionine + Reduced acceptor <=> (8S)-3',8-Cyclo-7,8-dihydroguanosine 5'-triphosphate + 5'-Deoxyadenosine + L-Methionine + Acceptor (R09394, EC 4.1.99.22). Catalysed by GTP 3',8-cyclase: WK25_05265, WK25_16925.
(2) (8S)-3',8-Cyclo-7,8-dihydroguanosine 5'-triphosphate => Precursor Z. (8S)-3',8-Cyclo-7,8-dihydroguanosine 5'-triphosphate + H2O <=> Precursor Z + Diphosphate (R11372, EC 4.6.1.17). Catalysed by cyclic pyranopterin monophosphate synthase: moaC (WK25_12795).
(3) Precursor Z => Molybdopterin. Precursor Z + 2 Thiocarboxy-[sulfur-carrier protein] <=> Molybdopterin + 2 Sulfur-carrier protein (R09395, EC 2.8.1.12). Catalysed by molybdopterin synthase catalytic subunit: WK25_08955, WK25_16930.
(4) Molybdopterin => Adenylated molybdopterin. ATP + Molybdopterin <=> Diphosphate + Adenylated molybdopterin (R09726, EC 2.7.7.75). Catalysed by molybdopterin adenylyltransferase: WK25_05105.
(5) Adenylated molybdopterin => Molybdoenzyme molybdenum cofactor. Adenylated molybdopterin + Molybdate <=> Molybdoenzyme molybdenum cofactor + AMP + H2O (R09735, EC 2.10.1.1). Catalysed by molybdopterin molybdotransferase: WK25_05255, WK25_08965.

## Adenine ribonucleotide biosynthesis, IMP => ADP,ATP (module M00049, complete in this genome)
(1) IMP => N6-(1,2-Dicarboxyethyl)-AMP. GTP + IMP + L-Aspartate <=> GDP + Orthophosphate + N6-(1,2-Dicarboxyethyl)-AMP (R01135, EC 6.3.4.4). Catalysed by adenylosuccinate synthase: WK25_08705, WK25_17940.
(2) N6-(1,2-Dicarboxyethyl)-AMP => AMP. N6-(1,2-Dicarboxyethyl)-AMP <=> Fumarate + AMP (R01083, EC 4.3.2.2). Catalysed by adenylosuccinate lyase: WK25_03195.
(3) AMP => ADP. ATP + AMP <=> 2 ADP (R00127, EC 2.7.4.3). Catalysed by adenylate kinase: WK25_12360.
(4) ADP => ATP. ATP + NDP <=> ADP + Nucleoside triphosphate (R00331, EC 2.7.4.6). Catalysed by nucleoside-diphosphate kinase: WK25_08780.

## Lipoic acid biosynthesis, plants and bacteria, octanoyl-ACP => dihydrolipoyl-E2/H (module M00881, complete in this genome)
(1) Octanoyl-[acp] => [Lipoyl-carrier protein E2]-N6-octanoyl-L-lysine. Octanoyl-[acp] + Lipoyl-carrier protein E2 <=> [Lipoyl-carrier protein E2]-N6-octanoyl-L-lysine + Acyl-carrier protein (R12427, EC 2.3.1.181). Catalysed by lipoyl(octanoyl) transferase: WK25_13950.
(2) [Lipoyl-carrier protein E2]-N6-octanoyl-L-lysine => Enzyme N6-(dihydrolipoyl)lysine. [Lipoyl-carrier protein E2]-N6-octanoyl-L-lysine + [Fe-S] cluster scaffold protein carrying a [4Fe-4S]2+ cluster + 2 S-Adenosyl-L-methionine + 2 Reduced [2Fe-2S] ferredoxin + 8 H+ <=> Enzyme N6-(dihydrolipoyl)lysine + [Fe-S] cluster scaffold protein + 2 Hydrogen sulfide + 4 Fe2+ + 2 L-Methionine + 2 5'-Deoxyadenosine + 2 Oxidized [2Fe-2S] ferredoxin (R12423, EC 2.8.1.8). Catalysed by lipoyl synthase: WK25_08890, WK25_13945.
(3) From the substrate of step 1: Octanoyl-[acp] => [Glycine cleavage system H]-N6-octanoyl-L-lysine. Octanoyl-[acp] + Glycine cleavage system H <=> [Glycine cleavage system H]-N6-octanoyl-L-lysine + Acyl-carrier protein (R12428, EC 2.3.1.181). Catalysed by lipoyl(octanoyl) transferase: WK25_13950.
(4) [Glycine cleavage system H]-N6-octanoyl-L-lysine => Dihydrolipoylprotein. [Glycine cleavage system H]-N6-octanoyl-L-lysine + [Fe-S] cluster scaffold protein carrying a [4Fe-4S]2+ cluster + 2 S-Adenosyl-L-methionine + 2 Reduced [2Fe-2S] ferredoxin + 8 H+ <=> Dihydrolipoylprotein + [Fe-S] cluster scaffold protein + 2 Hydrogen sulfide + 4 Fe2+ + 2 L-Methionine + 2 5'-Deoxyadenosine + 2 Oxidized [2Fe-2S] ferredoxin (R12424, EC 2.8.1.8). Catalysed by lipoyl synthase: WK25_08890, WK25_13945.

## Glutathione biosynthesis, glutamate => glutathione (module M00118, complete in this genome)
(1) L-Glutamate => gamma-L-Glutamyl-L-cysteine. ATP + L-Glutamate + L-Cysteine <=> ADP + Orthophosphate + gamma-L-Glutamyl-L-cysteine (R00894, EC 6.3.2.2). Catalysed by glutamate---cysteine ligase: WK25_13820, WK25_15385.
(2) gamma-L-Glutamyl-L-cysteine => Glutathione. ATP + gamma-L-Glutamyl-L-cysteine + Glycine <=> ADP + Orthophosphate + Glutathione (R00497, EC 6.3.2.3). Catalysed by glutathione synthase: WK25_13815.

## Cobalamin biosynthesis, anaerobic, uroporphyrinogen III => sirohydrochlorin => cobyrinate a,c-diamide (module M00924, partly present)
(1) Uroporphyrinogen III => Precorrin 2. 2 S-Adenosyl-L-methionine + Uroporphyrinogen III <=> 2 S-Adenosyl-L-homocysteine + Precorrin 2 (R03194, EC 2.1.1.107). Catalysed by uroporphyrin-III C-methyltransferase: WK25_08135, WK25_11990, WK25_25050; uroporphyrinogen III methyltransferase / synthase: WK25_11735.
